434924.5 (emmamglass/Bacterial_Pathogens_GENRE_Database): Glycolysis / Gluconeogenesis
Organism: Coxiella burnetii CbuK_Q154
23 reactions and 31 genes.
The model file names no subsystems; reactions are grouped by the subsystem or pathway that their identifiers have in BiGG, VMH, KEGG or MetaCyc, so a group may be only a fragment of its pathway.
The model names genes by KEGG entries, such as cbc:CbuK_0716. These are probably homologs, not this organism's own genes.

1. RXN-6182 (rxn38399_c), EC 5.3.1.9
   6-O-phosphonato-alpha-D-glucopyranose <=> 6-O-phosphonato-beta-D-fructofuranose  (cytosol)
   Genes: cbc:CbuK_0716

2. 6-phosphofructokinase (rxn38004_c), EC 2.7.1.11
   ATP + 6-O-phosphonato-beta-D-fructofuranose <=> 1,6-di-O-phosphonato-beta-D-fructofuranose + ADP + H+  (cytosol)
   Genes: cbc:CbuK_0538 or cbc:CbuK_1135

3. D-fructose 1,6-diphosphatase (rxn30665_c), EC 3.1.3.11
   H2O + 1,6-di-O-phosphonato-beta-D-fructofuranose <=> Phosphate + 6-O-phosphonato-beta-D-fructofuranose  (cytosol)
   Genes: cbc:CbuK_1341

4. 1,6-Diphosphofructose aldolase (rxn38097_c), EC 4.1.2.13
   1,6-di-O-phosphonato-beta-D-fructofuranose <=> Glycerone-phosphate + Glyceraldehyde3-phosphate  (cytosol)
   Genes: cbc:CbuK_1341 or cbu:CBU_1778

5. Triosephosphate Isomerase (rxn33035_c), EC 5.3.1.1
   Glyceraldehyde3-phosphate <=> Glycerone-phosphate  (cytosol)
   Genes: cbs:COXBURSA331_A1621

6. 3-phosphoglyceraldehyde dehydrogenase (rxn38113_c), EC 1.2.1.12, 1.2.1.59
   NAD + Phosphate + Glyceraldehyde3-phosphate <=> NADH + H+ + 1,3-Bisphospho-D-glycerate  (cytosol)
   Genes: xyk:GT347_12830 or cbc:CbuK_0073

7. 3-PGK (rxn38257_c), EC 2.7.2.3
   ATP + 3-Phosphoglycerate <=> ADP + 1,3-Bisphospho-D-glycerate  (cytosol)
   Genes: cbc:CbuK_0074 or dsd:GD606_04755

8. Phosphoglucomutase (rxn33867_c), EC 5.4.2.2, 5.4.2.5
   Glucose-1-phosphate <=> D-glucose-6-phosphate  (cytosol)
   Genes: cbu:CBU_0294 or stur:STURON_00823

9. Glucose-6-Phosphate Isomerase (rxn34220_c), EC 5.1.3.15, 5.3.1.9
   D-glucose-6-phosphate <=> beta-D-Glucose 6-phosphate  (cytosol)
   Genes: cbc:CbuK_0716 or srh:BAY15_0072

10. Glucose-6-Phosphate Isomerase (rxn33486_c), EC 5.3.1.9
   beta-D-Glucose 6-phosphate <=> D-fructose-6-phosphate  (cytosol)
   Genes: cbc:CbuK_0716

11. Alpha-D-Glucose-1-Phosphate Phosphohydrolase (rxn15095_c), EC 3.1.3.10
   H2O + Glucose-1-phosphate => Phosphate + ALPHA-D-GLUCOSE  (cytosol)
   Genes: ebt:EBL_c39340

12. Aldose 1-epimerase (rxn34185_c), EC 5.1.3.3
   D-Glucose <=> beta-D-Glucose  (cytosol)
   Genes: synp:Syn7502_02178

13. Enzyme N6-(Dihydrolipoyl)Lysine:Nad+ Oxidoreductase; Dihydrolipoyl Dehydrogenase (rxn31329_c), EC 1.8.1.4
   NAD + Dihydrolipoamide-E <=> NADH + H+ + Enzyme N6-(lipoyl)lysine  (cytosol)
   Genes: cbc:CbuK_1396

14. ATP:oxaloacetate carboxy-lyase (transphosphorylating) (rxn35519_c), EC 4.1.1.49
   ATP + Oxaloacetate <=> ADP + CO2 + Phosphoenolpyruvate  (cytosol)
   Genes: cbc:CbuK_2142

15. 14-3-2-protein (rxn37953_c), EC 4.2.1.11
   2-Phospho-D-glycerate <=> H2O + Phosphoenolpyruvate  (cytosol)
   Genes: cbu:CBU_1674

16. ATP:pyruvate 2-O-phosphotransferase (rxn35242_c), EC 2.7.1.40
   ADP + Phosphoenolpyruvate + H+ <=> ATP + Pyruvate  (cytosol)
   Genes: cbc:CbuK_0075

17. pyruvate dehydrogenase E1 component alpha subunit (rxn31361_c), EC 1.2.4.1, 2.2.1.6, 4.1.1.1
   Pyruvate + TPP + H+ => 2-Hydroxyethyl-ThPP + CO2  (cytosol)
   Genes: cbu:CBU_0692 or cbu:CBU_0639 or cbc:CbuK_1398 or cbu:CBU_0693 or cbc:CbuK_1616 or cbs:COXBURSA331_A0804

18. 2-(alpha-Hydroxyethyl)thiamine diphosphate:lipoamide (rxn34254_c), EC 1.2.4.1
   Lipoamide + 2-Hydroxyethyl-ThPP <=> TPP + S-Acetyldihydrolipoamide  (cytosol)
   Genes: cbu:CBU_0692 or cbu:CBU_0639 or cbc:CbuK_1398 or cbu:CBU_0693 or cbc:CbuK_1616 or cbs:COXBURSA331_A0804

19. DIHYDLIPACETRANS-RXN (rxn38077_c), EC 2.3.1.12
   Acetyl-CoA + Dihydrolipoamide <=> CoA + S-Acetyldihydrolipoamide  (cytosol)
   Genes: cbc:CbuK_1397 or cbc:CbuK_1618

20. 2-Phospho-D-glycerate 2,3-phosphomutase (rxn35234_c), EC 5.4.2.1, 5.4.2.11, 5.4.2.12
   3-Phosphoglycerate <=> 2-Phospho-D-glycerate  (cytosol)
   Genes: cbc:CbuK_1762

21. Acetyl-Coa Synthetase (rxn30338_c), EC 6.2.1.1
   ATP + CoA + Acetate => PPi + AMP + Acetyl-CoA + H+  (cytosol)
   Genes: pob:LPB03_14130

22. ALCOHOL-DEHYDROG-RXN (rxn38034_c), EC 1.1.1.1, 1.1.1.71
   Ethanol + NAD <=> Acetaldehyde + NADH + H+  (cytosol)
   Genes: jar:G7057_08870

23. ALCD2y (rxn34194_c), EC 1.1.1.2, 1.1.1.71
   NADPH + H+ + Acetaldehyde <=> NADP + Ethanol  (cytosol)
   Genes: cbd:CBUD_1937

Genes: cbc:CbuK_0716, srh:BAY15_0072, cbc:CbuK_0538, cbc:CbuK_1135, cbu:CBU_0692, cbu:CBU_0639, cbc:CbuK_1398, cbu:CBU_0693, cbc:CbuK_1616, cbs:COXBURSA331_A0804, jar:G7057_08870, cbs:COXBURSA331_A1621, cbc:CbuK_1341, cbu:CBU_1778, xyk:GT347_12830, cbc:CbuK_0073, cbu:CBU_0294, stur:STURON_00823, cbc:CbuK_0074, dsd:GD606_04755, ebt:EBL_c39340, cbd:CBUD_1937, synp:Syn7502_02178, cbc:CbuK_1396, cbc:CbuK_2142, cbc:CbuK_1762, pob:LPB03_14130, cbc:CbuK_1397, cbc:CbuK_1618, cbu:CBU_1674, cbc:CbuK_0075